Reactions with no subsystem in Escherichia coli str. K-12 substr. MG1655 (part 13 of 165)
Subsystem of Merged_Matrix_Aarash_Sampling (opencobra/cobratoolbox), a genome-scale metabolic model of Escherichia coli str. K-12 substr. MG1655. It holds 21493 reactions and 207 genes.

reaction | equation | compartment | EC | gene rule | PMID
tl_elo_b0058_12_rib2 | 2604 H2O + rib_70_elo1_b0058_12_cplx → 2604 EF-G.GDP + 2604 EF-Tu.GDP + 216 ala1_tRNA + 24 ala2_tRNA + 156 arg1_tRNA + 24 argU_tRNA + 12 argX_tRNA + 72 asn1_tRNA + 120 asp1_tRNA + 24 cysT_tRNA + 12 fmet_tRNA + 96 gln1_tRNA + 12 gln2_tRNA + 192 glu1_tRNA + 96 gly1_tRNA + 36 glyU_tRNA + 5208 H+ + 108 hisR_tRNA + 96 ile1_tRNA + 108 leu1_tRNA + 84 leu2_tRNA + 12 leuU_tRNA + 12 leuW_tRNA + 24 leuZ_tRNA + 132 lys1_tRNA + 96 met1_tRNA + 13080 mg2 + 36 phe1_tRNA + 5208 Phosphate + 120 pro1_tRNA + 12 pro2_tRNA + 24 proL_tRNA + 72 proM_tRNA + rib_70_elo2_b0058_12_cplx + 12 ser1_tRNA + 24 ser3_tRNA + 24 serT_tRNA + 48 serV_tRNA + 48 thr1_tRNA + 72 thr3_tRNA + 36 trpT_tRNA + 108 tyr1_tRNA + 168 val1_tRNA + 36 val2_tRNA + 12 val3_tRNA | several | - | - | -
tl_elo_b0058_1_rib1 | 218 EF-G.GTP + 18 EF-Tu.GTP.ala1-tRNA + 2 EF-Tu.GTP.ala2-tRNA + 13 EF-Tu.GTP.arg1-tRNA + 2 EF-Tu.GTP.argU-tRNA + EF-Tu.GTP.argX-tRNA + 6 EF-Tu.GTP.asn1-tRNA + 10 EF-Tu.GTP.asp1-tRNA + 2 EF-Tu.GTP.cysT-tRNA + 8 EF-Tu.GTP.gln1-tRNA + EF-Tu.GTP.gln2-tRNA + 16 EF-Tu.GTP.glu1-tRNA + 8 EF-Tu.GTP.gly1-tRNA + 3 EF-Tu.GTP.glyU-tRNA + 9 EF-Tu.GTP.hisR-tRNA + 8 EF-Tu.GTP.ile1-tRNA + 9 EF-Tu.GTP.leu1-tRNA + 7 EF-Tu.GTP.leu2-tRNA + EF-Tu.GTP.leuU-tRNA + EF-Tu.GTP.leuW-tRNA + 2 EF-Tu.GTP.leuZ-tRNA + 11 EF-Tu.GTP.lys1-tRNA + 8 EF-Tu.GTP.met1-tRNA + 4 EF-Tu.GTP.phe1-tRNA + 10 EF-Tu.GTP.pro1-tRNA + EF-Tu.GTP.pro2-tRNA + 2 EF-Tu.GTP.proL-tRNA + 6 EF-Tu.GTP.proM-tRNA + EF-Tu.GTP.ser1-tRNA + 2 EF-Tu.GTP.ser3-tRNA + 2 EF-Tu.GTP.serT-tRNA + 4 EF-Tu.GTP.serV-tRNA + 4 EF-Tu.GTP.thr1-tRNA + 6 EF-Tu.GTP.thr3-tRNA + 3 EF-Tu.GTP.trpT-tRNA + 9 EF-Tu.GTP.tyr1-tRNA + 14 EF-Tu.GTP.val1-tRNA + 3 EF-Tu.GTP.val2-tRNA + EF-Tu.GTP.val3-tRNA + 1090 mg2 + rib_ini_b0058_1 → rib_70_elo1_b0058_1_cplx | several | - | - | -
tl_elo_b0058_1_rib2 | 217 H2O + rib_70_elo1_b0058_1_cplx → 217 EF-G.GDP + 217 EF-Tu.GDP + 18 ala1_tRNA + 2 ala2_tRNA + 13 arg1_tRNA + 2 argU_tRNA + argX_tRNA + 6 asn1_tRNA + 10 asp1_tRNA + 2 cysT_tRNA + fmet_tRNA + 8 gln1_tRNA + gln2_tRNA + 16 glu1_tRNA + 8 gly1_tRNA + 3 glyU_tRNA + 434 H+ + 9 hisR_tRNA + 8 ile1_tRNA + 9 leu1_tRNA + 7 leu2_tRNA + leuU_tRNA + leuW_tRNA + 2 leuZ_tRNA + 11 lys1_tRNA + 8 met1_tRNA + 1090 mg2 + 3 phe1_tRNA + 434 Phosphate + 10 pro1_tRNA + pro2_tRNA + 2 proL_tRNA + 6 proM_tRNA + rib_70_elo2_b0058_1_cplx + ser1_tRNA + 2 ser3_tRNA + 2 serT_tRNA + 4 serV_tRNA + 4 thr1_tRNA + 6 thr3_tRNA + 3 trpT_tRNA + 9 tyr1_tRNA + 14 val1_tRNA + 3 val2_tRNA + val3_tRNA | several | - | - | -
tl_elo_b0058_6_rib1 | 1308 EF-G.GTP + 108 EF-Tu.GTP.ala1-tRNA + 12 EF-Tu.GTP.ala2-tRNA + 78 EF-Tu.GTP.arg1-tRNA + 12 EF-Tu.GTP.argU-tRNA + 6 EF-Tu.GTP.argX-tRNA + 36 EF-Tu.GTP.asn1-tRNA + 60 EF-Tu.GTP.asp1-tRNA + 12 EF-Tu.GTP.cysT-tRNA + 48 EF-Tu.GTP.gln1-tRNA + 6 EF-Tu.GTP.gln2-tRNA + 96 EF-Tu.GTP.glu1-tRNA + 48 EF-Tu.GTP.gly1-tRNA + 18 EF-Tu.GTP.glyU-tRNA + 54 EF-Tu.GTP.hisR-tRNA + 48 EF-Tu.GTP.ile1-tRNA + 54 EF-Tu.GTP.leu1-tRNA + 42 EF-Tu.GTP.leu2-tRNA + 6 EF-Tu.GTP.leuU-tRNA + 6 EF-Tu.GTP.leuW-tRNA + 12 EF-Tu.GTP.leuZ-tRNA + 66 EF-Tu.GTP.lys1-tRNA + 48 EF-Tu.GTP.met1-tRNA + 24 EF-Tu.GTP.phe1-tRNA + 60 EF-Tu.GTP.pro1-tRNA + 6 EF-Tu.GTP.pro2-tRNA + 12 EF-Tu.GTP.proL-tRNA + 36 EF-Tu.GTP.proM-tRNA + 6 EF-Tu.GTP.ser1-tRNA + 12 EF-Tu.GTP.ser3-tRNA + 12 EF-Tu.GTP.serT-tRNA + 24 EF-Tu.GTP.serV-tRNA + 24 EF-Tu.GTP.thr1-tRNA + 36 EF-Tu.GTP.thr3-tRNA + 18 EF-Tu.GTP.trpT-tRNA + 54 EF-Tu.GTP.tyr1-tRNA + 84 EF-Tu.GTP.val1-tRNA + 18 EF-Tu.GTP.val2-tRNA + 6 EF-Tu.GTP.val3-tRNA + 6540 mg2 + rib_ini_b0058_6 → rib_70_elo1_b0058_6_cplx | several | - | - | -
tl_elo_b0058_6_rib2 | 1302 H2O + rib_70_elo1_b0058_6_cplx → 1302 EF-G.GDP + 1302 EF-Tu.GDP + 108 ala1_tRNA + 12 ala2_tRNA + 78 arg1_tRNA + 12 argU_tRNA + 6 argX_tRNA + 36 asn1_tRNA + 60 asp1_tRNA + 12 cysT_tRNA + 6 fmet_tRNA + 48 gln1_tRNA + 6 gln2_tRNA + 96 glu1_tRNA + 48 gly1_tRNA + 18 glyU_tRNA + 2604 H+ + 54 hisR_tRNA + 48 ile1_tRNA + 54 leu1_tRNA + 42 leu2_tRNA + 6 leuU_tRNA + 6 leuW_tRNA + 12 leuZ_tRNA + 66 lys1_tRNA + 48 met1_tRNA + 6540 mg2 + 18 phe1_tRNA + 2604 Phosphate + 60 pro1_tRNA + 6 pro2_tRNA + 12 proL_tRNA + 36 proM_tRNA + rib_70_elo2_b0058_6_cplx + 6 ser1_tRNA + 12 ser3_tRNA + 12 serT_tRNA + 24 serV_tRNA + 24 thr1_tRNA + 36 thr3_tRNA + 18 trpT_tRNA + 54 tyr1_tRNA + 84 val1_tRNA + 18 val2_tRNA + 6 val3_tRNA | several | - | - | -
tl_elo_b0059_1_rib1 | 967 EF-G.GTP + 56 EF-Tu.GTP.ala1-tRNA + 29 EF-Tu.GTP.ala2-tRNA + 74 EF-Tu.GTP.arg1-tRNA + 40 EF-Tu.GTP.asn1-tRNA + 67 EF-Tu.GTP.asp1-tRNA + 6 EF-Tu.GTP.cysT-tRNA + 49 EF-Tu.GTP.gln1-tRNA + 8 EF-Tu.GTP.gln2-tRNA + 82 EF-Tu.GTP.glu1-tRNA + 45 EF-Tu.GTP.gly1-tRNA + 5 EF-Tu.GTP.glyT-tRNA + 4 EF-Tu.GTP.glyU-tRNA + 29 EF-Tu.GTP.hisR-tRNA + 50 EF-Tu.GTP.ile1-tRNA + 88 EF-Tu.GTP.leu1-tRNA + 8 EF-Tu.GTP.leu2-tRNA + 13 EF-Tu.GTP.leuU-tRNA + 4 EF-Tu.GTP.leuW-tRNA + 4 EF-Tu.GTP.leuZ-tRNA + 26 EF-Tu.GTP.lys1-tRNA + 23 EF-Tu.GTP.met1-tRNA + 37 EF-Tu.GTP.phe1-tRNA + 27 EF-Tu.GTP.pro1-tRNA + 4 EF-Tu.GTP.pro2-tRNA + EF-Tu.GTP.proL-tRNA + 4 EF-Tu.GTP.proM-tRNA + 6 EF-Tu.GTP.ser1-tRNA + 8 EF-Tu.GTP.ser2-tRNA + 5 EF-Tu.GTP.ser3-tRNA + 3 EF-Tu.GTP.serT-tRNA + 28 EF-Tu.GTP.serV-tRNA + 28 EF-Tu.GTP.thr1-tRNA + 7 EF-Tu.GTP.thr2-tRNA + 8 EF-Tu.GTP.thr3-tRNA + 2 EF-Tu.GTP.thrU-tRNA + 12 EF-Tu.GTP.trpT-tRNA + 19 EF-Tu.GTP.tyr1-tRNA + 37 EF-Tu.GTP.val1-tRNA + 7 EF-Tu.GTP.val2-tRNA + 14 EF-Tu.GTP.val3-tRNA + 4835 mg2 + rib_ini_b0059_1 → rib_70_elo1_b0059_1_cplx | several | - | - | -
tl_elo_b0059_1_rib2 | 966 H2O + rib_70_elo1_b0059_1_cplx → 966 EF-G.GDP + 966 EF-Tu.GDP + 56 ala1_tRNA + 29 ala2_tRNA + 74 arg1_tRNA + 40 asn1_tRNA + 67 asp1_tRNA + 6 cysT_tRNA + fmet_tRNA + 48 gln1_tRNA + 8 gln2_tRNA + 82 glu1_tRNA + 45 gly1_tRNA + 5 glyT_tRNA + 4 glyU_tRNA + 1932 H+ + 29 hisR_tRNA + 50 ile1_tRNA + 88 leu1_tRNA + 8 leu2_tRNA + 13 leuU_tRNA + 4 leuW_tRNA + 4 leuZ_tRNA + 26 lys1_tRNA + 23 met1_tRNA + 4835 mg2 + 37 phe1_tRNA + 1932 Phosphate + 27 pro1_tRNA + 4 pro2_tRNA + proL_tRNA + 4 proM_tRNA + rib_70_elo2_b0059_1_cplx + 6 ser1_tRNA + 8 ser2_tRNA + 5 ser3_tRNA + 3 serT_tRNA + 28 serV_tRNA + 28 thr1_tRNA + 7 thr2_tRNA + 8 thr3_tRNA + 2 thrU_tRNA + 12 trpT_tRNA + 19 tyr1_tRNA + 37 val1_tRNA + 7 val2_tRNA + 14 val3_tRNA | several | - | - | -
tl_elo_b0059_28_rib1 | 27076 EF-G.GTP + 1568 EF-Tu.GTP.ala1-tRNA + 812 EF-Tu.GTP.ala2-tRNA + 2072 EF-Tu.GTP.arg1-tRNA + 1120 EF-Tu.GTP.asn1-tRNA + 1876 EF-Tu.GTP.asp1-tRNA + 168 EF-Tu.GTP.cysT-tRNA + 1372 EF-Tu.GTP.gln1-tRNA + 224 EF-Tu.GTP.gln2-tRNA + 2296 EF-Tu.GTP.glu1-tRNA + 1260 EF-Tu.GTP.gly1-tRNA + 140 EF-Tu.GTP.glyT-tRNA + 112 EF-Tu.GTP.glyU-tRNA + 812 EF-Tu.GTP.hisR-tRNA + 1400 EF-Tu.GTP.ile1-tRNA + 2464 EF-Tu.GTP.leu1-tRNA + 224 EF-Tu.GTP.leu2-tRNA + 364 EF-Tu.GTP.leuU-tRNA + 112 EF-Tu.GTP.leuW-tRNA + 112 EF-Tu.GTP.leuZ-tRNA + 728 EF-Tu.GTP.lys1-tRNA + 644 EF-Tu.GTP.met1-tRNA + 1036 EF-Tu.GTP.phe1-tRNA + 756 EF-Tu.GTP.pro1-tRNA + 112 EF-Tu.GTP.pro2-tRNA + 28 EF-Tu.GTP.proL-tRNA + 112 EF-Tu.GTP.proM-tRNA + 168 EF-Tu.GTP.ser1-tRNA + 224 EF-Tu.GTP.ser2-tRNA + 140 EF-Tu.GTP.ser3-tRNA + 84 EF-Tu.GTP.serT-tRNA + 784 EF-Tu.GTP.serV-tRNA + 784 EF-Tu.GTP.thr1-tRNA + 196 EF-Tu.GTP.thr2-tRNA + 224 EF-Tu.GTP.thr3-tRNA + 56 EF-Tu.GTP.thrU-tRNA + 336 EF-Tu.GTP.trpT-tRNA + 532 EF-Tu.GTP.tyr1-tRNA + 1036 EF-Tu.GTP.val1-tRNA + 196 EF-Tu.GTP.val2-tRNA + 392 EF-Tu.GTP.val3-tRNA + 135380 mg2 + rib_ini_b0059_28 → rib_70_elo1_b0059_28_cplx | several | - | - | -
tl_elo_b0059_28_rib2 | 27048 H2O + rib_70_elo1_b0059_28_cplx → 27048 EF-G.GDP + 27048 EF-Tu.GDP + 1568 ala1_tRNA + 812 ala2_tRNA + 2072 arg1_tRNA + 1120 asn1_tRNA + 1876 asp1_tRNA + 168 cysT_tRNA + 28 fmet_tRNA + 1344 gln1_tRNA + 224 gln2_tRNA + 2296 glu1_tRNA + 1260 gly1_tRNA + 140 glyT_tRNA + 112 glyU_tRNA + 54096 H+ + 812 hisR_tRNA + 1400 ile1_tRNA + 2464 leu1_tRNA + 224 leu2_tRNA + 364 leuU_tRNA + 112 leuW_tRNA + 112 leuZ_tRNA + 728 lys1_tRNA + 644 met1_tRNA + 135380 mg2 + 1036 phe1_tRNA + 54096 Phosphate + 756 pro1_tRNA + 112 pro2_tRNA + 28 proL_tRNA + 112 proM_tRNA + rib_70_elo2_b0059_28_cplx + 168 ser1_tRNA + 224 ser2_tRNA + 140 ser3_tRNA + 84 serT_tRNA + 784 serV_tRNA + 784 thr1_tRNA + 196 thr2_tRNA + 224 thr3_tRNA + 56 thrU_tRNA + 336 trpT_tRNA + 532 tyr1_tRNA + 1036 val1_tRNA + 196 val2_tRNA + 392 val3_tRNA | several | - | - | -
tl_elo_b0059_56_rib1 | 54152 EF-G.GTP + 3136 EF-Tu.GTP.ala1-tRNA + 1624 EF-Tu.GTP.ala2-tRNA + 4144 EF-Tu.GTP.arg1-tRNA + 2240 EF-Tu.GTP.asn1-tRNA + 3752 EF-Tu.GTP.asp1-tRNA + 336 EF-Tu.GTP.cysT-tRNA + 2744 EF-Tu.GTP.gln1-tRNA + 448 EF-Tu.GTP.gln2-tRNA + 4592 EF-Tu.GTP.glu1-tRNA + 2520 EF-Tu.GTP.gly1-tRNA + 280 EF-Tu.GTP.glyT-tRNA + 224 EF-Tu.GTP.glyU-tRNA + 1624 EF-Tu.GTP.hisR-tRNA + 2800 EF-Tu.GTP.ile1-tRNA + 4928 EF-Tu.GTP.leu1-tRNA + 448 EF-Tu.GTP.leu2-tRNA + 728 EF-Tu.GTP.leuU-tRNA + 224 EF-Tu.GTP.leuW-tRNA + 224 EF-Tu.GTP.leuZ-tRNA + 1456 EF-Tu.GTP.lys1-tRNA + 1288 EF-Tu.GTP.met1-tRNA + 2072 EF-Tu.GTP.phe1-tRNA + 1512 EF-Tu.GTP.pro1-tRNA + 224 EF-Tu.GTP.pro2-tRNA + 56 EF-Tu.GTP.proL-tRNA + 224 EF-Tu.GTP.proM-tRNA + 336 EF-Tu.GTP.ser1-tRNA + 448 EF-Tu.GTP.ser2-tRNA + 280 EF-Tu.GTP.ser3-tRNA + 168 EF-Tu.GTP.serT-tRNA + 1568 EF-Tu.GTP.serV-tRNA + 1568 EF-Tu.GTP.thr1-tRNA + 392 EF-Tu.GTP.thr2-tRNA + 448 EF-Tu.GTP.thr3-tRNA + 112 EF-Tu.GTP.thrU-tRNA + 672 EF-Tu.GTP.trpT-tRNA + 1064 EF-Tu.GTP.tyr1-tRNA + 2072 EF-Tu.GTP.val1-tRNA + 392 EF-Tu.GTP.val2-tRNA + 784 EF-Tu.GTP.val3-tRNA + 270760 mg2 + rib_ini_b0059_56 → rib_70_elo1_b0059_56_cplx | several | - | - | -
tl_elo_b0059_56_rib2 | 54096 H2O + rib_70_elo1_b0059_56_cplx → 54096 EF-G.GDP + 54096 EF-Tu.GDP + 3136 ala1_tRNA + 1624 ala2_tRNA + 4144 arg1_tRNA + 2240 asn1_tRNA + 3752 asp1_tRNA + 336 cysT_tRNA + 56 fmet_tRNA + 2688 gln1_tRNA + 448 gln2_tRNA + 4592 glu1_tRNA + 2520 gly1_tRNA + 280 glyT_tRNA + 224 glyU_tRNA + 108192 H+ + 1624 hisR_tRNA + 2800 ile1_tRNA + 4928 leu1_tRNA + 448 leu2_tRNA + 728 leuU_tRNA + 224 leuW_tRNA + 224 leuZ_tRNA + 1456 lys1_tRNA + 1288 met1_tRNA + 270760 mg2 + 2072 phe1_tRNA + 108192 Phosphate + 1512 pro1_tRNA + 224 pro2_tRNA + 56 proL_tRNA + 224 proM_tRNA + rib_70_elo2_b0059_56_cplx + 336 ser1_tRNA + 448 ser2_tRNA + 280 ser3_tRNA + 168 serT_tRNA + 1568 serV_tRNA + 1568 thr1_tRNA + 392 thr2_tRNA + 448 thr3_tRNA + 112 thrU_tRNA + 672 trpT_tRNA + 1064 tyr1_tRNA + 2072 val1_tRNA + 392 val2_tRNA + 784 val3_tRNA | several | - | - | -
tl_elo_b0071_11_rib1 | 2200 EF-G.GTP + 187 EF-Tu.GTP.ala1-tRNA + 55 EF-Tu.GTP.ala2-tRNA + 77 EF-Tu.GTP.arg1-tRNA + 121 EF-Tu.GTP.asn1-tRNA + 176 EF-Tu.GTP.asp1-tRNA + 22 EF-Tu.GTP.cysT-tRNA + 77 EF-Tu.GTP.gln1-tRNA + 33 EF-Tu.GTP.gln2-tRNA + 110 EF-Tu.GTP.glu1-tRNA + 110 EF-Tu.GTP.gly1-tRNA + 11 EF-Tu.GTP.glyT-tRNA + 22 EF-Tu.GTP.glyU-tRNA + 66 EF-Tu.GTP.hisR-tRNA + 110 EF-Tu.GTP.ile1-tRNA + 132 EF-Tu.GTP.leu1-tRNA + 44 EF-Tu.GTP.leu2-tRNA + 11 EF-Tu.GTP.leuU-tRNA + 11 EF-Tu.GTP.leuZ-tRNA + 121 EF-Tu.GTP.lys1-tRNA + 33 EF-Tu.GTP.met1-tRNA + 187 EF-Tu.GTP.phe1-tRNA + 77 EF-Tu.GTP.pro1-tRNA + 11 EF-Tu.GTP.pro2-tRNA + 11 EF-Tu.GTP.proL-tRNA + 11 EF-Tu.GTP.proM-tRNA + 11 EF-Tu.GTP.ser1-tRNA + 11 EF-Tu.GTP.ser2-tRNA + 11 EF-Tu.GTP.ser3-tRNA + 44 EF-Tu.GTP.serV-tRNA + 66 EF-Tu.GTP.thr1-tRNA + 11 EF-Tu.GTP.thr3-tRNA + 11 EF-Tu.GTP.thrU-tRNA + 22 EF-Tu.GTP.trpT-tRNA + 55 EF-Tu.GTP.tyr1-tRNA + 110 EF-Tu.GTP.val1-tRNA + 11 EF-Tu.GTP.val2-tRNA + 11 EF-Tu.GTP.val3-tRNA + 11000 mg2 + rib_ini_b0071_11 → rib_70_elo1_b0071_11_cplx | several | - | - | -
tl_elo_b0071_11_rib2 | 2189 H2O + rib_70_elo1_b0071_11_cplx → 2189 EF-G.GDP + 2189 EF-Tu.GDP + 187 ala1_tRNA + 55 ala2_tRNA + 77 arg1_tRNA + 110 asn1_tRNA + 176 asp1_tRNA + 22 cysT_tRNA + 11 fmet_tRNA + 77 gln1_tRNA + 33 gln2_tRNA + 110 glu1_tRNA + 110 gly1_tRNA + 11 glyT_tRNA + 22 glyU_tRNA + 4378 H+ + 66 hisR_tRNA + 110 ile1_tRNA + 132 leu1_tRNA + 44 leu2_tRNA + 11 leuU_tRNA + 11 leuZ_tRNA + 121 lys1_tRNA + 33 met1_tRNA + 11000 mg2 + 187 phe1_tRNA + 4378 Phosphate + 77 pro1_tRNA + 11 pro2_tRNA + 11 proL_tRNA + 11 proM_tRNA + rib_70_elo2_b0071_11_cplx + 11 ser1_tRNA + 11 ser2_tRNA + 11 ser3_tRNA + 44 serV_tRNA + 66 thr1_tRNA + 11 thr3_tRNA + 11 thrU_tRNA + 22 trpT_tRNA + 55 tyr1_tRNA + 110 val1_tRNA + 11 val2_tRNA + 11 val3_tRNA | several | - | - | -
tl_elo_b0071_1_rib1 | 200 EF-G.GTP + 17 EF-Tu.GTP.ala1-tRNA + 5 EF-Tu.GTP.ala2-tRNA + 7 EF-Tu.GTP.arg1-tRNA + 11 EF-Tu.GTP.asn1-tRNA + 16 EF-Tu.GTP.asp1-tRNA + 2 EF-Tu.GTP.cysT-tRNA + 7 EF-Tu.GTP.gln1-tRNA + 3 EF-Tu.GTP.gln2-tRNA + 10 EF-Tu.GTP.glu1-tRNA + 10 EF-Tu.GTP.gly1-tRNA + EF-Tu.GTP.glyT-tRNA + 2 EF-Tu.GTP.glyU-tRNA + 6 EF-Tu.GTP.hisR-tRNA + 10 EF-Tu.GTP.ile1-tRNA + 12 EF-Tu.GTP.leu1-tRNA + 4 EF-Tu.GTP.leu2-tRNA + EF-Tu.GTP.leuU-tRNA + EF-Tu.GTP.leuZ-tRNA + 11 EF-Tu.GTP.lys1-tRNA + 3 EF-Tu.GTP.met1-tRNA + 17 EF-Tu.GTP.phe1-tRNA + 7 EF-Tu.GTP.pro1-tRNA + EF-Tu.GTP.pro2-tRNA + EF-Tu.GTP.proL-tRNA + EF-Tu.GTP.proM-tRNA + EF-Tu.GTP.ser1-tRNA + EF-Tu.GTP.ser2-tRNA + EF-Tu.GTP.ser3-tRNA + 4 EF-Tu.GTP.serV-tRNA + 6 EF-Tu.GTP.thr1-tRNA + EF-Tu.GTP.thr3-tRNA + EF-Tu.GTP.thrU-tRNA + 2 EF-Tu.GTP.trpT-tRNA + 5 EF-Tu.GTP.tyr1-tRNA + 10 EF-Tu.GTP.val1-tRNA + EF-Tu.GTP.val2-tRNA + EF-Tu.GTP.val3-tRNA + 1000 mg2 + rib_ini_b0071_1 → rib_70_elo1_b0071_1_cplx | several | - | - | -
tl_elo_b0071_1_rib2 | 199 H2O + rib_70_elo1_b0071_1_cplx → 199 EF-G.GDP + 199 EF-Tu.GDP + 17 ala1_tRNA + 5 ala2_tRNA + 7 arg1_tRNA + 10 asn1_tRNA + 16 asp1_tRNA + 2 cysT_tRNA + fmet_tRNA + 7 gln1_tRNA + 3 gln2_tRNA + 10 glu1_tRNA + 10 gly1_tRNA + glyT_tRNA + 2 glyU_tRNA + 398 H+ + 6 hisR_tRNA + 10 ile1_tRNA + 12 leu1_tRNA + 4 leu2_tRNA + leuU_tRNA + leuZ_tRNA + 11 lys1_tRNA + 3 met1_tRNA + 1000 mg2 + 17 phe1_tRNA + 398 Phosphate + 7 pro1_tRNA + pro2_tRNA + proL_tRNA + proM_tRNA + rib_70_elo2_b0071_1_cplx + ser1_tRNA + ser2_tRNA + ser3_tRNA + 4 serV_tRNA + 6 thr1_tRNA + thr3_tRNA + thrU_tRNA + 2 trpT_tRNA + 5 tyr1_tRNA + 10 val1_tRNA + val2_tRNA + val3_tRNA | several | - | - | -
tl_elo_b0071_5_rib1 | 1000 EF-G.GTP + 85 EF-Tu.GTP.ala1-tRNA + 25 EF-Tu.GTP.ala2-tRNA + 35 EF-Tu.GTP.arg1-tRNA + 55 EF-Tu.GTP.asn1-tRNA + 80 EF-Tu.GTP.asp1-tRNA + 10 EF-Tu.GTP.cysT-tRNA + 35 EF-Tu.GTP.gln1-tRNA + 15 EF-Tu.GTP.gln2-tRNA + 50 EF-Tu.GTP.glu1-tRNA + 50 EF-Tu.GTP.gly1-tRNA + 5 EF-Tu.GTP.glyT-tRNA + 10 EF-Tu.GTP.glyU-tRNA + 30 EF-Tu.GTP.hisR-tRNA + 50 EF-Tu.GTP.ile1-tRNA + 60 EF-Tu.GTP.leu1-tRNA + 20 EF-Tu.GTP.leu2-tRNA + 5 EF-Tu.GTP.leuU-tRNA + 5 EF-Tu.GTP.leuZ-tRNA + 55 EF-Tu.GTP.lys1-tRNA + 15 EF-Tu.GTP.met1-tRNA + 85 EF-Tu.GTP.phe1-tRNA + 35 EF-Tu.GTP.pro1-tRNA + 5 EF-Tu.GTP.pro2-tRNA + 5 EF-Tu.GTP.proL-tRNA + 5 EF-Tu.GTP.proM-tRNA + 5 EF-Tu.GTP.ser1-tRNA + 5 EF-Tu.GTP.ser2-tRNA + 5 EF-Tu.GTP.ser3-tRNA + 20 EF-Tu.GTP.serV-tRNA + 30 EF-Tu.GTP.thr1-tRNA + 5 EF-Tu.GTP.thr3-tRNA + 5 EF-Tu.GTP.thrU-tRNA + 10 EF-Tu.GTP.trpT-tRNA + 25 EF-Tu.GTP.tyr1-tRNA + 50 EF-Tu.GTP.val1-tRNA + 5 EF-Tu.GTP.val2-tRNA + 5 EF-Tu.GTP.val3-tRNA + 5000 mg2 + rib_ini_b0071_5 → rib_70_elo1_b0071_5_cplx | several | - | - | -
tl_elo_b0071_5_rib2 | 995 H2O + rib_70_elo1_b0071_5_cplx → 995 EF-G.GDP + 995 EF-Tu.GDP + 85 ala1_tRNA + 25 ala2_tRNA + 35 arg1_tRNA + 50 asn1_tRNA + 80 asp1_tRNA + 10 cysT_tRNA + 5 fmet_tRNA + 35 gln1_tRNA + 15 gln2_tRNA + 50 glu1_tRNA + 50 gly1_tRNA + 5 glyT_tRNA + 10 glyU_tRNA + 1990 H+ + 30 hisR_tRNA + 50 ile1_tRNA + 60 leu1_tRNA + 20 leu2_tRNA + 5 leuU_tRNA + 5 leuZ_tRNA + 55 lys1_tRNA + 15 met1_tRNA + 5000 mg2 + 85 phe1_tRNA + 1990 Phosphate + 35 pro1_tRNA + 5 pro2_tRNA + 5 proL_tRNA + 5 proM_tRNA + rib_70_elo2_b0071_5_cplx + 5 ser1_tRNA + 5 ser2_tRNA + 5 ser3_tRNA + 20 serV_tRNA + 30 thr1_tRNA + 5 thr3_tRNA + 5 thrU_tRNA + 10 trpT_tRNA + 25 tyr1_tRNA + 50 val1_tRNA + 5 val2_tRNA + 5 val3_tRNA | several | - | - | -
tl_elo_b0072_13_rib1 | 6045 EF-G.GTP + 494 EF-Tu.GTP.ala1-tRNA + 221 EF-Tu.GTP.ala2-tRNA + 273 EF-Tu.GTP.arg1-tRNA + 221 EF-Tu.GTP.asn1-tRNA + 299 EF-Tu.GTP.asp1-tRNA + 117 EF-Tu.GTP.cysT-tRNA + 182 EF-Tu.GTP.gln1-tRNA + 39 EF-Tu.GTP.gln2-tRNA + 416 EF-Tu.GTP.glu1-tRNA + 494 EF-Tu.GTP.gly1-tRNA + 13 EF-Tu.GTP.glyT-tRNA + 104 EF-Tu.GTP.glyU-tRNA + 182 EF-Tu.GTP.hisR-tRNA + 338 EF-Tu.GTP.ile1-tRNA + 299 EF-Tu.GTP.leu1-tRNA + 39 EF-Tu.GTP.leu2-tRNA + 52 EF-Tu.GTP.leuZ-tRNA + 325 EF-Tu.GTP.lys1-tRNA + 182 EF-Tu.GTP.met1-tRNA + 208 EF-Tu.GTP.phe1-tRNA + 221 EF-Tu.GTP.pro1-tRNA + 13 EF-Tu.GTP.pro2-tRNA + 39 EF-Tu.GTP.proL-tRNA + 26 EF-Tu.GTP.proM-tRNA + 52 EF-Tu.GTP.ser1-tRNA + 26 EF-Tu.GTP.ser2-tRNA + 52 EF-Tu.GTP.ser3-tRNA + 39 EF-Tu.GTP.serT-tRNA + 52 EF-Tu.GTP.serV-tRNA + 351 EF-Tu.GTP.thr1-tRNA + 39 EF-Tu.GTP.thr2-tRNA + 39 EF-Tu.GTP.thr3-tRNA + 39 EF-Tu.GTP.trpT-tRNA + 104 EF-Tu.GTP.tyr1-tRNA + 221 EF-Tu.GTP.val1-tRNA + 143 EF-Tu.GTP.val2-tRNA + 91 EF-Tu.GTP.val3-tRNA + 30225 mg2 + rib_ini_b0072_13 → rib_70_elo1_b0072_13_cplx | several | - | - | -
tl_elo_b0072_13_rib2 | 6032 H2O + rib_70_elo1_b0072_13_cplx → 6032 EF-G.GDP + 6032 EF-Tu.GDP + 494 ala1_tRNA + 221 ala2_tRNA + 273 arg1_tRNA + 221 asn1_tRNA + 299 asp1_tRNA + 117 cysT_tRNA + 13 fmet_tRNA + 182 gln1_tRNA + 39 gln2_tRNA + 416 glu1_tRNA + 494 gly1_tRNA + 13 glyT_tRNA + 104 glyU_tRNA + 12064 H+ + 182 hisR_tRNA + 338 ile1_tRNA + 299 leu1_tRNA + 39 leu2_tRNA + 52 leuZ_tRNA + 312 lys1_tRNA + 182 met1_tRNA + 30225 mg2 + 208 phe1_tRNA + 12064 Phosphate + 221 pro1_tRNA + 13 pro2_tRNA + 39 proL_tRNA + 26 proM_tRNA + rib_70_elo2_b0072_13_cplx + 52 ser1_tRNA + 26 ser2_tRNA + 52 ser3_tRNA + 39 serT_tRNA + 52 serV_tRNA + 351 thr1_tRNA + 39 thr2_tRNA + 39 thr3_tRNA + 39 trpT_tRNA + 104 tyr1_tRNA + 221 val1_tRNA + 143 val2_tRNA + 91 val3_tRNA | several | - | - | -
tl_elo_b0072_1_rib1 | 465 EF-G.GTP + 38 EF-Tu.GTP.ala1-tRNA + 17 EF-Tu.GTP.ala2-tRNA + 21 EF-Tu.GTP.arg1-tRNA + 17 EF-Tu.GTP.asn1-tRNA + 23 EF-Tu.GTP.asp1-tRNA + 9 EF-Tu.GTP.cysT-tRNA + 14 EF-Tu.GTP.gln1-tRNA + 3 EF-Tu.GTP.gln2-tRNA + 32 EF-Tu.GTP.glu1-tRNA + 38 EF-Tu.GTP.gly1-tRNA + EF-Tu.GTP.glyT-tRNA + 8 EF-Tu.GTP.glyU-tRNA + 14 EF-Tu.GTP.hisR-tRNA + 26 EF-Tu.GTP.ile1-tRNA + 23 EF-Tu.GTP.leu1-tRNA + 3 EF-Tu.GTP.leu2-tRNA + 4 EF-Tu.GTP.leuZ-tRNA + 25 EF-Tu.GTP.lys1-tRNA + 14 EF-Tu.GTP.met1-tRNA + 16 EF-Tu.GTP.phe1-tRNA + 17 EF-Tu.GTP.pro1-tRNA + EF-Tu.GTP.pro2-tRNA + 3 EF-Tu.GTP.proL-tRNA + 2 EF-Tu.GTP.proM-tRNA + 4 EF-Tu.GTP.ser1-tRNA + 2 EF-Tu.GTP.ser2-tRNA + 4 EF-Tu.GTP.ser3-tRNA + 3 EF-Tu.GTP.serT-tRNA + 4 EF-Tu.GTP.serV-tRNA + 27 EF-Tu.GTP.thr1-tRNA + 3 EF-Tu.GTP.thr2-tRNA + 3 EF-Tu.GTP.thr3-tRNA + 3 EF-Tu.GTP.trpT-tRNA + 8 EF-Tu.GTP.tyr1-tRNA + 17 EF-Tu.GTP.val1-tRNA + 11 EF-Tu.GTP.val2-tRNA + 7 EF-Tu.GTP.val3-tRNA + 2325 mg2 + rib_ini_b0072_1 → rib_70_elo1_b0072_1_cplx | several | - | - | -
tl_elo_b0072_1_rib2 | 464 H2O + rib_70_elo1_b0072_1_cplx → 464 EF-G.GDP + 464 EF-Tu.GDP + 38 ala1_tRNA + 17 ala2_tRNA + 21 arg1_tRNA + 17 asn1_tRNA + 23 asp1_tRNA + 9 cysT_tRNA + fmet_tRNA + 14 gln1_tRNA + 3 gln2_tRNA + 32 glu1_tRNA + 38 gly1_tRNA + glyT_tRNA + 8 glyU_tRNA + 928 H+ + 14 hisR_tRNA + 26 ile1_tRNA + 23 leu1_tRNA + 3 leu2_tRNA + 4 leuZ_tRNA + 24 lys1_tRNA + 14 met1_tRNA + 2325 mg2 + 16 phe1_tRNA + 928 Phosphate + 17 pro1_tRNA + pro2_tRNA + 3 proL_tRNA + 2 proM_tRNA + rib_70_elo2_b0072_1_cplx + 4 ser1_tRNA + 2 ser2_tRNA + 4 ser3_tRNA + 3 serT_tRNA + 4 serV_tRNA + 27 thr1_tRNA + 3 thr2_tRNA + 3 thr3_tRNA + 3 trpT_tRNA + 8 tyr1_tRNA + 17 val1_tRNA + 11 val2_tRNA + 7 val3_tRNA | several | - | - | -
tl_elo_b0072_27_rib1 | 12555 EF-G.GTP + 1026 EF-Tu.GTP.ala1-tRNA + 459 EF-Tu.GTP.ala2-tRNA + 567 EF-Tu.GTP.arg1-tRNA + 459 EF-Tu.GTP.asn1-tRNA + 621 EF-Tu.GTP.asp1-tRNA + 243 EF-Tu.GTP.cysT-tRNA + 378 EF-Tu.GTP.gln1-tRNA + 81 EF-Tu.GTP.gln2-tRNA + 864 EF-Tu.GTP.glu1-tRNA + 1026 EF-Tu.GTP.gly1-tRNA + 27 EF-Tu.GTP.glyT-tRNA + 216 EF-Tu.GTP.glyU-tRNA + 378 EF-Tu.GTP.hisR-tRNA + 702 EF-Tu.GTP.ile1-tRNA + 621 EF-Tu.GTP.leu1-tRNA + 81 EF-Tu.GTP.leu2-tRNA + 108 EF-Tu.GTP.leuZ-tRNA + 675 EF-Tu.GTP.lys1-tRNA + 378 EF-Tu.GTP.met1-tRNA + 432 EF-Tu.GTP.phe1-tRNA + 459 EF-Tu.GTP.pro1-tRNA + 27 EF-Tu.GTP.pro2-tRNA + 81 EF-Tu.GTP.proL-tRNA + 54 EF-Tu.GTP.proM-tRNA + 108 EF-Tu.GTP.ser1-tRNA + 54 EF-Tu.GTP.ser2-tRNA + 108 EF-Tu.GTP.ser3-tRNA + 81 EF-Tu.GTP.serT-tRNA + 108 EF-Tu.GTP.serV-tRNA + 729 EF-Tu.GTP.thr1-tRNA + 81 EF-Tu.GTP.thr2-tRNA + 81 EF-Tu.GTP.thr3-tRNA + 81 EF-Tu.GTP.trpT-tRNA + 216 EF-Tu.GTP.tyr1-tRNA + 459 EF-Tu.GTP.val1-tRNA + 297 EF-Tu.GTP.val2-tRNA + 189 EF-Tu.GTP.val3-tRNA + 62775 mg2 + rib_ini_b0072_27 → rib_70_elo1_b0072_27_cplx | several | - | - | -
tl_elo_b0072_27_rib2 | 12528 H2O + rib_70_elo1_b0072_27_cplx → 12528 EF-G.GDP + 12528 EF-Tu.GDP + 1026 ala1_tRNA + 459 ala2_tRNA + 567 arg1_tRNA + 459 asn1_tRNA + 621 asp1_tRNA + 243 cysT_tRNA + 27 fmet_tRNA + 378 gln1_tRNA + 81 gln2_tRNA + 864 glu1_tRNA + 1026 gly1_tRNA + 27 glyT_tRNA + 216 glyU_tRNA + 25056 H+ + 378 hisR_tRNA + 702 ile1_tRNA + 621 leu1_tRNA + 81 leu2_tRNA + 108 leuZ_tRNA + 648 lys1_tRNA + 378 met1_tRNA + 62775 mg2 + 432 phe1_tRNA + 25056 Phosphate + 459 pro1_tRNA + 27 pro2_tRNA + 81 proL_tRNA + 54 proM_tRNA + rib_70_elo2_b0072_27_cplx + 108 ser1_tRNA + 54 ser2_tRNA + 108 ser3_tRNA + 81 serT_tRNA + 108 serV_tRNA + 729 thr1_tRNA + 81 thr2_tRNA + 81 thr3_tRNA + 81 trpT_tRNA + 216 tyr1_tRNA + 459 val1_tRNA + 297 val2_tRNA + 189 val3_tRNA | several | - | - | -
tl_elo_b0073_10_rib1 | 3620 EF-G.GTP + 230 EF-Tu.GTP.ala1-tRNA + 200 EF-Tu.GTP.ala2-tRNA + 210 EF-Tu.GTP.arg1-tRNA + 10 EF-Tu.GTP.argX-tRNA + 130 EF-Tu.GTP.asn1-tRNA + 230 EF-Tu.GTP.asp1-tRNA + 60 EF-Tu.GTP.cysT-tRNA + 60 EF-Tu.GTP.gln1-tRNA + 70 EF-Tu.GTP.gln2-tRNA + 250 EF-Tu.GTP.glu1-tRNA + 240 EF-Tu.GTP.gly1-tRNA + 20 EF-Tu.GTP.glyT-tRNA + 60 EF-Tu.GTP.glyU-tRNA + 80 EF-Tu.GTP.hisR-tRNA + 270 EF-Tu.GTP.ile1-tRNA + 270 EF-Tu.GTP.leu1-tRNA + 20 EF-Tu.GTP.leu2-tRNA + 10 EF-Tu.GTP.leuU-tRNA + 50 EF-Tu.GTP.leuZ-tRNA + 130 EF-Tu.GTP.lys1-tRNA + 80 EF-Tu.GTP.met1-tRNA + 130 EF-Tu.GTP.phe1-tRNA + 90 EF-Tu.GTP.pro1-tRNA + 30 EF-Tu.GTP.pro2-tRNA + 70 EF-Tu.GTP.proM-tRNA + 30 EF-Tu.GTP.ser1-tRNA + 30 EF-Tu.GTP.ser2-tRNA + 60 EF-Tu.GTP.ser3-tRNA + 10 EF-Tu.GTP.serT-tRNA + 60 EF-Tu.GTP.serV-tRNA + 80 EF-Tu.GTP.thr1-tRNA + 10 EF-Tu.GTP.thr2-tRNA + 30 EF-Tu.GTP.thr3-tRNA + 20 EF-Tu.GTP.trpT-tRNA + 110 EF-Tu.GTP.tyr1-tRNA + 130 EF-Tu.GTP.val1-tRNA + 10 EF-Tu.GTP.val2-tRNA + 40 EF-Tu.GTP.val3-tRNA + 18100 mg2 + rib_ini_b0073_10 → rib_70_elo1_b0073_10_cplx | several | - | - | -
tl_elo_b0073_10_rib2 | 3610 H2O + rib_70_elo1_b0073_10_cplx → 3610 EF-G.GDP + 3610 EF-Tu.GDP + 230 ala1_tRNA + 200 ala2_tRNA + 210 arg1_tRNA + 10 argX_tRNA + 130 asn1_tRNA + 230 asp1_tRNA + 60 cysT_tRNA + 10 fmet_tRNA + 60 gln1_tRNA + 70 gln2_tRNA + 250 glu1_tRNA + 240 gly1_tRNA + 20 glyT_tRNA + 60 glyU_tRNA + 7220 H+ + 80 hisR_tRNA + 270 ile1_tRNA + 270 leu1_tRNA + 20 leu2_tRNA + 10 leuU_tRNA + 50 leuZ_tRNA + 130 lys1_tRNA + 80 met1_tRNA + 18100 mg2 + 130 phe1_tRNA + 7220 Phosphate + 90 pro1_tRNA + 30 pro2_tRNA + 70 proM_tRNA + rib_70_elo2_b0073_10_cplx + 30 ser1_tRNA + 30 ser2_tRNA + 60 ser3_tRNA + 10 serT_tRNA + 60 serV_tRNA + 80 thr1_tRNA + 10 thr2_tRNA + 30 thr3_tRNA + 20 trpT_tRNA + 110 tyr1_tRNA + 120 val1_tRNA + 10 val2_tRNA + 40 val3_tRNA | several | - | - | -
tl_elo_b0073_1_rib1 | 362 EF-G.GTP + 23 EF-Tu.GTP.ala1-tRNA + 20 EF-Tu.GTP.ala2-tRNA + 21 EF-Tu.GTP.arg1-tRNA + EF-Tu.GTP.argX-tRNA + 13 EF-Tu.GTP.asn1-tRNA + 23 EF-Tu.GTP.asp1-tRNA + 6 EF-Tu.GTP.cysT-tRNA + 6 EF-Tu.GTP.gln1-tRNA + 7 EF-Tu.GTP.gln2-tRNA + 25 EF-Tu.GTP.glu1-tRNA + 24 EF-Tu.GTP.gly1-tRNA + 2 EF-Tu.GTP.glyT-tRNA + 6 EF-Tu.GTP.glyU-tRNA + 8 EF-Tu.GTP.hisR-tRNA + 27 EF-Tu.GTP.ile1-tRNA + 27 EF-Tu.GTP.leu1-tRNA + 2 EF-Tu.GTP.leu2-tRNA + EF-Tu.GTP.leuU-tRNA + 5 EF-Tu.GTP.leuZ-tRNA + 13 EF-Tu.GTP.lys1-tRNA + 8 EF-Tu.GTP.met1-tRNA + 13 EF-Tu.GTP.phe1-tRNA + 9 EF-Tu.GTP.pro1-tRNA + 3 EF-Tu.GTP.pro2-tRNA + 7 EF-Tu.GTP.proM-tRNA + 3 EF-Tu.GTP.ser1-tRNA + 3 EF-Tu.GTP.ser2-tRNA + 6 EF-Tu.GTP.ser3-tRNA + EF-Tu.GTP.serT-tRNA + 6 EF-Tu.GTP.serV-tRNA + 8 EF-Tu.GTP.thr1-tRNA + EF-Tu.GTP.thr2-tRNA + 3 EF-Tu.GTP.thr3-tRNA + 2 EF-Tu.GTP.trpT-tRNA + 11 EF-Tu.GTP.tyr1-tRNA + 13 EF-Tu.GTP.val1-tRNA + EF-Tu.GTP.val2-tRNA + 4 EF-Tu.GTP.val3-tRNA + 1810 mg2 + rib_ini_b0073_1 → rib_70_elo1_b0073_1_cplx | several | - | - | -
tl_elo_b0073_1_rib2 | 361 H2O + rib_70_elo1_b0073_1_cplx → 361 EF-G.GDP + 361 EF-Tu.GDP + 23 ala1_tRNA + 20 ala2_tRNA + 21 arg1_tRNA + argX_tRNA + 13 asn1_tRNA + 23 asp1_tRNA + 6 cysT_tRNA + fmet_tRNA + 6 gln1_tRNA + 7 gln2_tRNA + 25 glu1_tRNA + 24 gly1_tRNA + 2 glyT_tRNA + 6 glyU_tRNA + 722 H+ + 8 hisR_tRNA + 27 ile1_tRNA + 27 leu1_tRNA + 2 leu2_tRNA + leuU_tRNA + 5 leuZ_tRNA + 13 lys1_tRNA + 8 met1_tRNA + 1810 mg2 + 13 phe1_tRNA + 722 Phosphate + 9 pro1_tRNA + 3 pro2_tRNA + 7 proM_tRNA + rib_70_elo2_b0073_1_cplx + 3 ser1_tRNA + 3 ser2_tRNA + 6 ser3_tRNA + serT_tRNA + 6 serV_tRNA + 8 thr1_tRNA + thr2_tRNA + 3 thr3_tRNA + 2 trpT_tRNA + 11 tyr1_tRNA + 12 val1_tRNA + val2_tRNA + 4 val3_tRNA | several | - | - | -
tl_elo_b0073_21_rib1 | 7602 EF-G.GTP + 483 EF-Tu.GTP.ala1-tRNA + 420 EF-Tu.GTP.ala2-tRNA + 441 EF-Tu.GTP.arg1-tRNA + 21 EF-Tu.GTP.argX-tRNA + 273 EF-Tu.GTP.asn1-tRNA + 483 EF-Tu.GTP.asp1-tRNA + 126 EF-Tu.GTP.cysT-tRNA + 126 EF-Tu.GTP.gln1-tRNA + 147 EF-Tu.GTP.gln2-tRNA + 525 EF-Tu.GTP.glu1-tRNA + 504 EF-Tu.GTP.gly1-tRNA + 42 EF-Tu.GTP.glyT-tRNA + 126 EF-Tu.GTP.glyU-tRNA + 168 EF-Tu.GTP.hisR-tRNA + 567 EF-Tu.GTP.ile1-tRNA + 567 EF-Tu.GTP.leu1-tRNA + 42 EF-Tu.GTP.leu2-tRNA + 21 EF-Tu.GTP.leuU-tRNA + 105 EF-Tu.GTP.leuZ-tRNA + 273 EF-Tu.GTP.lys1-tRNA + 168 EF-Tu.GTP.met1-tRNA + 273 EF-Tu.GTP.phe1-tRNA + 189 EF-Tu.GTP.pro1-tRNA + 63 EF-Tu.GTP.pro2-tRNA + 147 EF-Tu.GTP.proM-tRNA + 63 EF-Tu.GTP.ser1-tRNA + 63 EF-Tu.GTP.ser2-tRNA + 126 EF-Tu.GTP.ser3-tRNA + 21 EF-Tu.GTP.serT-tRNA + 126 EF-Tu.GTP.serV-tRNA + 168 EF-Tu.GTP.thr1-tRNA + 21 EF-Tu.GTP.thr2-tRNA + 63 EF-Tu.GTP.thr3-tRNA + 42 EF-Tu.GTP.trpT-tRNA + 231 EF-Tu.GTP.tyr1-tRNA + 273 EF-Tu.GTP.val1-tRNA + 21 EF-Tu.GTP.val2-tRNA + 84 EF-Tu.GTP.val3-tRNA + 38010 mg2 + rib_ini_b0073_21 → rib_70_elo1_b0073_21_cplx | several | - | - | -
tl_elo_b0073_21_rib2 | 7581 H2O + rib_70_elo1_b0073_21_cplx → 7581 EF-G.GDP + 7581 EF-Tu.GDP + 483 ala1_tRNA + 420 ala2_tRNA + 441 arg1_tRNA + 21 argX_tRNA + 273 asn1_tRNA + 483 asp1_tRNA + 126 cysT_tRNA + 21 fmet_tRNA + 126 gln1_tRNA + 147 gln2_tRNA + 525 glu1_tRNA + 504 gly1_tRNA + 42 glyT_tRNA + 126 glyU_tRNA + 15162 H+ + 168 hisR_tRNA + 567 ile1_tRNA + 567 leu1_tRNA + 42 leu2_tRNA + 21 leuU_tRNA + 105 leuZ_tRNA + 273 lys1_tRNA + 168 met1_tRNA + 38010 mg2 + 273 phe1_tRNA + 15162 Phosphate + 189 pro1_tRNA + 63 pro2_tRNA + 147 proM_tRNA + rib_70_elo2_b0073_21_cplx + 63 ser1_tRNA + 63 ser2_tRNA + 126 ser3_tRNA + 21 serT_tRNA + 126 serV_tRNA + 168 thr1_tRNA + 21 thr2_tRNA + 63 thr3_tRNA + 42 trpT_tRNA + 231 tyr1_tRNA + 252 val1_tRNA + 21 val2_tRNA + 84 val3_tRNA | several | - | - | -
tl_elo_b0074_15_rib1 | 7830 EF-G.GTP + 465 EF-Tu.GTP.ala1-tRNA + 450 EF-Tu.GTP.ala2-tRNA + 405 EF-Tu.GTP.arg1-tRNA + 450 EF-Tu.GTP.asn1-tRNA + 435 EF-Tu.GTP.asp1-tRNA + 90 EF-Tu.GTP.cysT-tRNA + 225 EF-Tu.GTP.gln1-tRNA + 105 EF-Tu.GTP.gln2-tRNA + 615 EF-Tu.GTP.glu1-tRNA + 420 EF-Tu.GTP.gly1-tRNA + 45 EF-Tu.GTP.glyT-tRNA + 60 EF-Tu.GTP.glyU-tRNA + 225 EF-Tu.GTP.hisR-tRNA + 555 EF-Tu.GTP.ile1-tRNA + 30 EF-Tu.GTP.ile2-tRNA + 375 EF-Tu.GTP.leu1-tRNA + 75 EF-Tu.GTP.leu2-tRNA + 30 EF-Tu.GTP.leuU-tRNA + 60 EF-Tu.GTP.leuZ-tRNA + 405 EF-Tu.GTP.lys1-tRNA + 180 EF-Tu.GTP.met1-tRNA + 225 EF-Tu.GTP.phe1-tRNA + 105 EF-Tu.GTP.pro1-tRNA + 15 EF-Tu.GTP.pro2-tRNA + 30 EF-Tu.GTP.proL-tRNA + 30 EF-Tu.GTP.proM-tRNA + 75 EF-Tu.GTP.ser1-tRNA + 105 EF-Tu.GTP.ser2-tRNA + 60 EF-Tu.GTP.ser3-tRNA + 30 EF-Tu.GTP.serT-tRNA + 180 EF-Tu.GTP.serV-tRNA + 255 EF-Tu.GTP.thr1-tRNA + 30 EF-Tu.GTP.thr2-tRNA + 15 EF-Tu.GTP.thr3-tRNA + 45 EF-Tu.GTP.thrU-tRNA + 30 EF-Tu.GTP.trpT-tRNA + 210 EF-Tu.GTP.tyr1-tRNA + 330 EF-Tu.GTP.val1-tRNA + 255 EF-Tu.GTP.val2-tRNA + 105 EF-Tu.GTP.val3-tRNA + 39150 mg2 + rib_ini_b0074_15 → rib_70_elo1_b0074_15_cplx | several | - | - | -
tl_elo_b0074_15_rib2 | 7815 H2O + rib_70_elo1_b0074_15_cplx → 7815 EF-G.GDP + 7815 EF-Tu.GDP + 465 ala1_tRNA + 450 ala2_tRNA + 405 arg1_tRNA + 450 asn1_tRNA + 435 asp1_tRNA + 90 cysT_tRNA + 15 fmet_tRNA + 225 gln1_tRNA + 105 gln2_tRNA + 615 glu1_tRNA + 420 gly1_tRNA + 45 glyT_tRNA + 60 glyU_tRNA + 15630 H+ + 225 hisR_tRNA + 555 ile1_tRNA + 30 ile2_tRNA + 375 leu1_tRNA + 75 leu2_tRNA + 30 leuU_tRNA + 60 leuZ_tRNA + 405 lys1_tRNA + 180 met1_tRNA + 39150 mg2 + 225 phe1_tRNA + 15630 Phosphate + 105 pro1_tRNA + 15 pro2_tRNA + 30 proL_tRNA + 30 proM_tRNA + rib_70_elo2_b0074_15_cplx + 75 ser1_tRNA + 105 ser2_tRNA + 60 ser3_tRNA + 30 serT_tRNA + 180 serV_tRNA + 255 thr1_tRNA + 30 thr2_tRNA + 15 thr3_tRNA + 45 thrU_tRNA + 30 trpT_tRNA + 210 tyr1_tRNA + 315 val1_tRNA + 255 val2_tRNA + 105 val3_tRNA | several | - | - | -
tl_elo_b0074_1_rib1 | 522 EF-G.GTP + 31 EF-Tu.GTP.ala1-tRNA + 30 EF-Tu.GTP.ala2-tRNA + 27 EF-Tu.GTP.arg1-tRNA + 30 EF-Tu.GTP.asn1-tRNA + 29 EF-Tu.GTP.asp1-tRNA + 6 EF-Tu.GTP.cysT-tRNA + 15 EF-Tu.GTP.gln1-tRNA + 7 EF-Tu.GTP.gln2-tRNA + 41 EF-Tu.GTP.glu1-tRNA + 28 EF-Tu.GTP.gly1-tRNA + 3 EF-Tu.GTP.glyT-tRNA + 4 EF-Tu.GTP.glyU-tRNA + 15 EF-Tu.GTP.hisR-tRNA + 37 EF-Tu.GTP.ile1-tRNA + 2 EF-Tu.GTP.ile2-tRNA + 25 EF-Tu.GTP.leu1-tRNA + 5 EF-Tu.GTP.leu2-tRNA + 2 EF-Tu.GTP.leuU-tRNA + 4 EF-Tu.GTP.leuZ-tRNA + 27 EF-Tu.GTP.lys1-tRNA + 12 EF-Tu.GTP.met1-tRNA + 15 EF-Tu.GTP.phe1-tRNA + 7 EF-Tu.GTP.pro1-tRNA + EF-Tu.GTP.pro2-tRNA + 2 EF-Tu.GTP.proL-tRNA + 2 EF-Tu.GTP.proM-tRNA + 5 EF-Tu.GTP.ser1-tRNA + 7 EF-Tu.GTP.ser2-tRNA + 4 EF-Tu.GTP.ser3-tRNA + 2 EF-Tu.GTP.serT-tRNA + 12 EF-Tu.GTP.serV-tRNA + 17 EF-Tu.GTP.thr1-tRNA + 2 EF-Tu.GTP.thr2-tRNA + EF-Tu.GTP.thr3-tRNA + 3 EF-Tu.GTP.thrU-tRNA + 2 EF-Tu.GTP.trpT-tRNA + 14 EF-Tu.GTP.tyr1-tRNA + 22 EF-Tu.GTP.val1-tRNA + 17 EF-Tu.GTP.val2-tRNA + 7 EF-Tu.GTP.val3-tRNA + 2610 mg2 + rib_ini_b0074_1 → rib_70_elo1_b0074_1_cplx | several | - | - | -
tl_elo_b0074_1_rib2 | 521 H2O + rib_70_elo1_b0074_1_cplx → 521 EF-G.GDP + 521 EF-Tu.GDP + 31 ala1_tRNA + 30 ala2_tRNA + 27 arg1_tRNA + 30 asn1_tRNA + 29 asp1_tRNA + 6 cysT_tRNA + fmet_tRNA + 15 gln1_tRNA + 7 gln2_tRNA + 41 glu1_tRNA + 28 gly1_tRNA + 3 glyT_tRNA + 4 glyU_tRNA + 1042 H+ + 15 hisR_tRNA + 37 ile1_tRNA + 2 ile2_tRNA + 25 leu1_tRNA + 5 leu2_tRNA + 2 leuU_tRNA + 4 leuZ_tRNA + 27 lys1_tRNA + 12 met1_tRNA + 2610 mg2 + 15 phe1_tRNA + 1042 Phosphate + 7 pro1_tRNA + pro2_tRNA + 2 proL_tRNA + 2 proM_tRNA + rib_70_elo2_b0074_1_cplx + 5 ser1_tRNA + 7 ser2_tRNA + 4 ser3_tRNA + 2 serT_tRNA + 12 serV_tRNA + 17 thr1_tRNA + 2 thr2_tRNA + thr3_tRNA + 3 thrU_tRNA + 2 trpT_tRNA + 14 tyr1_tRNA + 21 val1_tRNA + 17 val2_tRNA + 7 val3_tRNA | several | - | - | -
tl_elo_b0074_30_rib1 | 15660 EF-G.GTP + 930 EF-Tu.GTP.ala1-tRNA + 900 EF-Tu.GTP.ala2-tRNA + 810 EF-Tu.GTP.arg1-tRNA + 900 EF-Tu.GTP.asn1-tRNA + 870 EF-Tu.GTP.asp1-tRNA + 180 EF-Tu.GTP.cysT-tRNA + 450 EF-Tu.GTP.gln1-tRNA + 210 EF-Tu.GTP.gln2-tRNA + 1230 EF-Tu.GTP.glu1-tRNA + 840 EF-Tu.GTP.gly1-tRNA + 90 EF-Tu.GTP.glyT-tRNA + 120 EF-Tu.GTP.glyU-tRNA + 450 EF-Tu.GTP.hisR-tRNA + 1110 EF-Tu.GTP.ile1-tRNA + 60 EF-Tu.GTP.ile2-tRNA + 750 EF-Tu.GTP.leu1-tRNA + 150 EF-Tu.GTP.leu2-tRNA + 60 EF-Tu.GTP.leuU-tRNA + 120 EF-Tu.GTP.leuZ-tRNA + 810 EF-Tu.GTP.lys1-tRNA + 360 EF-Tu.GTP.met1-tRNA + 450 EF-Tu.GTP.phe1-tRNA + 210 EF-Tu.GTP.pro1-tRNA + 30 EF-Tu.GTP.pro2-tRNA + 60 EF-Tu.GTP.proL-tRNA + 60 EF-Tu.GTP.proM-tRNA + 150 EF-Tu.GTP.ser1-tRNA + 210 EF-Tu.GTP.ser2-tRNA + 120 EF-Tu.GTP.ser3-tRNA + 60 EF-Tu.GTP.serT-tRNA + 360 EF-Tu.GTP.serV-tRNA + 510 EF-Tu.GTP.thr1-tRNA + 60 EF-Tu.GTP.thr2-tRNA + 30 EF-Tu.GTP.thr3-tRNA + 90 EF-Tu.GTP.thrU-tRNA + 60 EF-Tu.GTP.trpT-tRNA + 420 EF-Tu.GTP.tyr1-tRNA + 660 EF-Tu.GTP.val1-tRNA + 510 EF-Tu.GTP.val2-tRNA + 210 EF-Tu.GTP.val3-tRNA + 78300 mg2 + rib_ini_b0074_30 → rib_70_elo1_b0074_30_cplx | several | - | - | -
tl_elo_b0074_30_rib2 | 15630 H2O + rib_70_elo1_b0074_30_cplx → 15630 EF-G.GDP + 15630 EF-Tu.GDP + 930 ala1_tRNA + 900 ala2_tRNA + 810 arg1_tRNA + 900 asn1_tRNA + 870 asp1_tRNA + 180 cysT_tRNA + 30 fmet_tRNA + 450 gln1_tRNA + 210 gln2_tRNA + 1230 glu1_tRNA + 840 gly1_tRNA + 90 glyT_tRNA + 120 glyU_tRNA + 31260 H+ + 450 hisR_tRNA + 1110 ile1_tRNA + 60 ile2_tRNA + 750 leu1_tRNA + 150 leu2_tRNA + 60 leuU_tRNA + 120 leuZ_tRNA + 810 lys1_tRNA + 360 met1_tRNA + 78300 mg2 + 450 phe1_tRNA + 31260 Phosphate + 210 pro1_tRNA + 30 pro2_tRNA + 60 proL_tRNA + 60 proM_tRNA + rib_70_elo2_b0074_30_cplx + 150 ser1_tRNA + 210 ser2_tRNA + 120 ser3_tRNA + 60 serT_tRNA + 360 serV_tRNA + 510 thr1_tRNA + 60 thr2_tRNA + 30 thr3_tRNA + 90 thrU_tRNA + 60 trpT_tRNA + 420 tyr1_tRNA + 630 val1_tRNA + 510 val2_tRNA + 210 val3_tRNA | several | - | - | -
tl_elo_b0075_1_rib1 | 27 EF-G.GTP + EF-Tu.GTP.ala1-tRNA + 3 EF-Tu.GTP.arg1-tRNA + EF-Tu.GTP.argU-tRNA + EF-Tu.GTP.asn1-tRNA + EF-Tu.GTP.gln1-tRNA + 3 EF-Tu.GTP.gly1-tRNA + 2 EF-Tu.GTP.hisR-tRNA + 3 EF-Tu.GTP.ile1-tRNA + EF-Tu.GTP.leu2-tRNA + 4 EF-Tu.GTP.leuW-tRNA + EF-Tu.GTP.phe1-tRNA + 2 EF-Tu.GTP.ser2-tRNA + EF-Tu.GTP.serV-tRNA + EF-Tu.GTP.thr2-tRNA + EF-Tu.GTP.val1-tRNA + EF-Tu.GTP.val3-tRNA + 135 mg2 + rib_ini_b0075_1 → rib_70_elo1_b0075_1_cplx | several | - | - | -
tl_elo_b0075_1_rib2 | 26 H2O + rib_70_elo1_b0075_1_cplx → 26 EF-G.GDP + 26 EF-Tu.GDP + ala1_tRNA + 3 arg1_tRNA + argU_tRNA + asn1_tRNA + fmet_tRNA + gln1_tRNA + 3 gly1_tRNA + 52 H+ + hisR_tRNA + 3 ile1_tRNA + leu2_tRNA + 4 leuW_tRNA + 135 mg2 + phe1_tRNA + 52 Phosphate + rib_70_elo2_b0075_1_cplx + 2 ser2_tRNA + serV_tRNA + thr2_tRNA + val1_tRNA + val3_tRNA | several | - | - | -
tl_elo_b0077_16_rib1 | 9168 EF-G.GTP + 608 EF-Tu.GTP.ala1-tRNA + 144 EF-Tu.GTP.ala2-tRNA + 352 EF-Tu.GTP.arg1-tRNA + 16 EF-Tu.GTP.argU-tRNA + 16 EF-Tu.GTP.argX-tRNA + 272 EF-Tu.GTP.asn1-tRNA + 480 EF-Tu.GTP.asp1-tRNA + 96 EF-Tu.GTP.cysT-tRNA + 352 EF-Tu.GTP.gln1-tRNA + 176 EF-Tu.GTP.gln2-tRNA + 464 EF-Tu.GTP.glu1-tRNA + 432 EF-Tu.GTP.gly1-tRNA + 112 EF-Tu.GTP.glyT-tRNA + 240 EF-Tu.GTP.glyU-tRNA + 304 EF-Tu.GTP.hisR-tRNA + 448 EF-Tu.GTP.ile1-tRNA + 16 EF-Tu.GTP.ile2-tRNA + 368 EF-Tu.GTP.leu1-tRNA + 176 EF-Tu.GTP.leu2-tRNA + 192 EF-Tu.GTP.leuU-tRNA + 16 EF-Tu.GTP.leuW-tRNA + 96 EF-Tu.GTP.leuZ-tRNA + 368 EF-Tu.GTP.lys1-tRNA + 352 EF-Tu.GTP.met1-tRNA + 192 EF-Tu.GTP.phe1-tRNA + 192 EF-Tu.GTP.pro1-tRNA + 32 EF-Tu.GTP.pro2-tRNA + 96 EF-Tu.GTP.proL-tRNA + 128 EF-Tu.GTP.proM-tRNA + 112 EF-Tu.GTP.ser1-tRNA + 96 EF-Tu.GTP.ser2-tRNA + 112 EF-Tu.GTP.ser3-tRNA + 32 EF-Tu.GTP.serT-tRNA + 144 EF-Tu.GTP.serV-tRNA + 192 EF-Tu.GTP.thr1-tRNA + 144 EF-Tu.GTP.thr2-tRNA + 208 EF-Tu.GTP.thr3-tRNA + 144 EF-Tu.GTP.trpT-tRNA + 304 EF-Tu.GTP.tyr1-tRNA + 432 EF-Tu.GTP.val1-tRNA + 304 EF-Tu.GTP.val2-tRNA + 208 EF-Tu.GTP.val3-tRNA + 45840 mg2 + rib_ini_b0077_16 → rib_70_elo1_b0077_16_cplx | several | - | - | -
tl_elo_b0077_16_rib2 | 9152 H2O + rib_70_elo1_b0077_16_cplx → 9152 EF-G.GDP + 9152 EF-Tu.GDP + 608 ala1_tRNA + 144 ala2_tRNA + 352 arg1_tRNA + 16 argU_tRNA + 16 argX_tRNA + 272 asn1_tRNA + 480 asp1_tRNA + 96 cysT_tRNA + 16 fmet_tRNA + 352 gln1_tRNA + 176 gln2_tRNA + 464 glu1_tRNA + 432 gly1_tRNA + 112 glyT_tRNA + 240 glyU_tRNA + 18304 H+ + 304 hisR_tRNA + 448 ile1_tRNA + 16 ile2_tRNA + 368 leu1_tRNA + 176 leu2_tRNA + 192 leuU_tRNA + 16 leuW_tRNA + 96 leuZ_tRNA + 368 lys1_tRNA + 352 met1_tRNA + 45840 mg2 + 192 phe1_tRNA + 18304 Phosphate + 192 pro1_tRNA + 32 pro2_tRNA + 96 proL_tRNA + 128 proM_tRNA + rib_70_elo2_b0077_16_cplx + 112 ser1_tRNA + 96 ser2_tRNA + 112 ser3_tRNA + 32 serT_tRNA + 144 serV_tRNA + 176 thr1_tRNA + 144 thr2_tRNA + 208 thr3_tRNA + 144 trpT_tRNA + 304 tyr1_tRNA + 432 val1_tRNA + 304 val2_tRNA + 208 val3_tRNA | several | - | - | -
tl_elo_b0077_1_rib1 | 573 EF-G.GTP + 38 EF-Tu.GTP.ala1-tRNA + 9 EF-Tu.GTP.ala2-tRNA + 22 EF-Tu.GTP.arg1-tRNA + EF-Tu.GTP.argU-tRNA + EF-Tu.GTP.argX-tRNA + 17 EF-Tu.GTP.asn1-tRNA + 30 EF-Tu.GTP.asp1-tRNA + 6 EF-Tu.GTP.cysT-tRNA + 22 EF-Tu.GTP.gln1-tRNA + 11 EF-Tu.GTP.gln2-tRNA + 29 EF-Tu.GTP.glu1-tRNA + 27 EF-Tu.GTP.gly1-tRNA + 7 EF-Tu.GTP.glyT-tRNA + 15 EF-Tu.GTP.glyU-tRNA + 19 EF-Tu.GTP.hisR-tRNA + 28 EF-Tu.GTP.ile1-tRNA + EF-Tu.GTP.ile2-tRNA + 23 EF-Tu.GTP.leu1-tRNA + 11 EF-Tu.GTP.leu2-tRNA + 12 EF-Tu.GTP.leuU-tRNA + EF-Tu.GTP.leuW-tRNA + 6 EF-Tu.GTP.leuZ-tRNA + 23 EF-Tu.GTP.lys1-tRNA + 22 EF-Tu.GTP.met1-tRNA + 12 EF-Tu.GTP.phe1-tRNA + 12 EF-Tu.GTP.pro1-tRNA + 2 EF-Tu.GTP.pro2-tRNA + 6 EF-Tu.GTP.proL-tRNA + 8 EF-Tu.GTP.proM-tRNA + 7 EF-Tu.GTP.ser1-tRNA + 6 EF-Tu.GTP.ser2-tRNA + 7 EF-Tu.GTP.ser3-tRNA + 2 EF-Tu.GTP.serT-tRNA + 9 EF-Tu.GTP.serV-tRNA + 12 EF-Tu.GTP.thr1-tRNA + 9 EF-Tu.GTP.thr2-tRNA + 13 EF-Tu.GTP.thr3-tRNA + 9 EF-Tu.GTP.trpT-tRNA + 19 EF-Tu.GTP.tyr1-tRNA + 27 EF-Tu.GTP.val1-tRNA + 19 EF-Tu.GTP.val2-tRNA + 13 EF-Tu.GTP.val3-tRNA + 2865 mg2 + rib_ini_b0077_1 → rib_70_elo1_b0077_1_cplx | several | - | - | -
tl_elo_b0077_1_rib2 | 572 H2O + rib_70_elo1_b0077_1_cplx → 572 EF-G.GDP + 572 EF-Tu.GDP + 38 ala1_tRNA + 9 ala2_tRNA + 22 arg1_tRNA + argU_tRNA + argX_tRNA + 17 asn1_tRNA + 30 asp1_tRNA + 6 cysT_tRNA + fmet_tRNA + 22 gln1_tRNA + 11 gln2_tRNA + 29 glu1_tRNA + 27 gly1_tRNA + 7 glyT_tRNA + 15 glyU_tRNA + 1144 H+ + 19 hisR_tRNA + 28 ile1_tRNA + ile2_tRNA + 23 leu1_tRNA + 11 leu2_tRNA + 12 leuU_tRNA + leuW_tRNA + 6 leuZ_tRNA + 23 lys1_tRNA + 22 met1_tRNA + 2865 mg2 + 12 phe1_tRNA + 1144 Phosphate + 12 pro1_tRNA + 2 pro2_tRNA + 6 proL_tRNA + 8 proM_tRNA + rib_70_elo2_b0077_1_cplx + 7 ser1_tRNA + 6 ser2_tRNA + 7 ser3_tRNA + 2 serT_tRNA + 9 serV_tRNA + 11 thr1_tRNA + 9 thr2_tRNA + 13 thr3_tRNA + 9 trpT_tRNA + 19 tyr1_tRNA + 27 val1_tRNA + 19 val2_tRNA + 13 val3_tRNA | several | - | - | -